A KEGG organism pathway
Organism: Lactococcus lactis subsp. lactis CV56 (Prokaryotes > Bacteria > Bacilli > Lactococcus)
Genes are placed on KEGG's reference pathway by orthology. The organism may not use every step.

Reaction sequence 1:
1) D-Galactose <=> alpha-D-Galactose (R10619, EC 5.1.3.3). Catalysed by aldose 1-epimerase: xylM (CVCAS_1412), galM (CVCAS_1970).
2) alpha-D-Galactose => alpha-D-Galactose 1-phosphate. ATP + alpha-D-Galactose <=> ADP + alpha-D-Galactose 1-phosphate (R01092, EC 2.7.1.6). Catalysed by galactokinase: galK (CVCAS_1969).
3) alpha-D-Galactose 1-phosphate + UDP-glucose <=> UDP-alpha-D-galactose + D-Glucose 1-phosphate. UDP-glucose + alpha-D-Galactose 1-phosphate <=> D-Glucose 1-phosphate + UDP-alpha-D-galactose (R00955, EC 2.7.7.12). Catalysed by UDPglucose--hexose-1-phosphate uridylyltransferase: galT (CVCAS_1968).
4) UDP-alpha-D-galactose <=> UDP-glucose. UDP-glucose <=> UDP-alpha-D-galactose (R00291, EC 5.1.3.2). Catalysed by UDP-glucose 4-epimerase: galE (CVCAS_1965).

Further reactions:
- D-Tagatose 6-phosphate <=> D-Tagatose 1,6-bisphosphate. D-Tagatose 6-phosphate + ATP <=> D-Tagatose 1,6-bisphosphate + ADP (R03236, EC 2.7.1.11). Catalysed by 6-phosphofructokinase 1: pfk (CVCAS_1301).
- D-Tagatose 6-phosphate <=> D-Tagatose 1,6-bisphosphate. CTP + D-Tagatose 6-phosphate <=> CDP + D-Tagatose 1,6-bisphosphate (R03237, EC 2.7.1.11). Catalysed by 6-phosphofructokinase 1: pfk.
- D-Tagatose 6-phosphate <=> D-Tagatose 1,6-bisphosphate. UTP + D-Tagatose 6-phosphate <=> UDP + D-Tagatose 1,6-bisphosphate (R03238, EC 2.7.1.11). Catalysed by 6-phosphofructokinase 1: pfk.
- D-Tagatose 6-phosphate <=> D-Tagatose 1,6-bisphosphate. ITP + D-Tagatose 6-phosphate <=> IDP + D-Tagatose 1,6-bisphosphate (R03239, EC 2.7.1.11). Catalysed by 6-phosphofructokinase 1: pfk.
- Lactose => alpha-D-Glucose + D-Galactose. Lactose + H2O <=> alpha-D-Glucose + D-Galactose (R01678, EC 3.2.1.23). Catalysed by beta-galactosidase: lacZ (CVCAS_1966).
- alpha-D-Glucose <=> alpha-D-Glucose 6-phosphate. ATP + alpha-D-Glucose <=> ADP + alpha-D-Glucose 6-phosphate (R01786, EC 2.7.1.2). Catalysed by glucokinase: glk (CVCAS_2012).
- Galactan => D-Galactose. Galactan + H2O <=> D-Galactose + Galactan (R01105, EC 3.2.1.23). Catalysed by beta-galactosidase: lacZ.
- Sucrose => D-Glucose + D-Fructose. Sucrose + H2O <=> D-Fructose + D-Glucose (R00801, EC 3.2.1.20, 3.2.1.26). Catalysed by alpha-glucosidase: agl (CVCAS_1587); beta-fructofuranosidase: scrB (CVCAS_0601).
- Raffinose => Melibiose. Raffinose + H2O <=> Melibiose + D-Fructose (R02410, EC 3.2.1.26). Catalysed by beta-fructofuranosidase: scrB.
- Stachyose => D-Gal alpha 1->6D-Gal alpha 1->6D-Glucose. Stachyose + H2O <=> D-Gal alpha 1->6D-Gal alpha 1->6D-Glucose + D-Fructose (R03635, EC 3.2.1.26). Catalysed by beta-fructofuranosidase: scrB.
- D-Glucose 1-phosphate <=> UDP-glucose. UTP + D-Glucose 1-phosphate <=> Diphosphate + UDP-glucose (R00289, EC 2.7.7.9). Catalysed by UTP--glucose-1-phosphate uridylyltransferase: hasC (CVCAS_1306).

This pathway is Galactose metabolism - Lactococcus lactis subsp. lactis CV56.
KEGG pathway llt00052
Class: Metabolism > Carbohydrate metabolism

Modules complete in this genome:
- Galactose degradation, Leloir pathway, galactose => alpha-D-glucose-1P (M00632)
- UDP-Gal biosynthesis, Gal => UDP-Gal (M00554)
